One subsystem of Pseudomonas_aeruginosa_H5708_SEED_model (liaochen1988/Source_code_for_Pseudomonas_Metabolomics_Paper), a genome-scale metabolic model of Pseudomonas aeruginosa: 39 reactions and 38 genes.
The model file names no subsystems; reactions are grouped by the subsystem or pathway that their identifiers have in BiGG, VMH, KEGG or MetaCyc, so a group may be only a fragment of its pathway.

1. ATP:CMP phosphotransferase, EC 2.7.4.14, 2.7.4.25
   ATP + CMP + H+ ⇌ ADP + CDP  (cytosol_0)
   Genes: fig|287.6619.peg.1835

2. 2'-Deoxycytidine diphosphate:oxidized-thioredoxin 2'-oxidoreductase, EC 1.17.4.1
   CDP + trdrd → H2O + dCDP + trdox  (cytosol_0)
   Genes: fig|287.6619.peg.4064 or fig|287.6619.peg.4063

3. ATP dCDP phosphotransferase, EC 2.7.4.6
   ATP + dCDP ⇌ ADP + dCTP  (cytosol_0)
   Genes: fig|287.6619.peg.1189

4. dCTP aminohydrolase, EC 3.5.4.13
   H2O + H+ + dCTP → NH3 + dUTP  (cytosol_0)
   Genes: fig|287.6619.peg.1505

5. ATP dUDP phosphotransferase, EC 2.7.4.6
   ATP + dUDP ⇌ ADP + dUTP  (cytosol_0)
   Genes: fig|287.6619.peg.1189

6. dUTP nucleotidohydrolase, EC 3.6.1.19, 3.6.1.23
   H2O + dUTP → PPi + 2 H+ + dUMP  (cytosol_0)
   Genes: fig|287.6619.peg.5663 or fig|287.6619.peg.3220

7. ATP dUMP phosphotransferase, EC 2.7.4.4, 2.7.4.9
   ATP + H+ + dUMP ⇌ ADP + dUDP  (cytosol_0)
   Genes: fig|287.6619.peg.1348 or fig|287.6619.peg.5678

8. 5,10-Methylenetetrahydrofolate:dUMP C-methyltransferase, EC 2.1.1.45
   5-10-Methylenetetrahydrofolate + dUMP → dTMP + Dihydrofolate  (cytosol_0)
   Genes: fig|287.6619.peg.383

9. ATP:dTMP phosphotransferase, EC 2.7.4.12, 2.7.4.13, 2.7.4.9
   ATP + H+ + dTMP ⇌ ADP + dTDP  (cytosol_0)
   Genes: fig|287.6619.peg.2036

10. ATP dTDP phosphotransferase, EC 2.7.4.6
   ATP + dTDP ⇌ ADP + TTP  (cytosol_0)
   Genes: fig|287.6619.peg.1189

11. ATP dCMP phosphotransferase, EC 2.7.4.14, 2.7.4.25
   ATP + H+ + dCMP ⇌ ADP + dCDP  (cytosol_0)
   Genes: fig|287.6619.peg.1835

12. NADPH oxidized thioredoxin oxidoreductase, EC 1.6.4.5, 1.8.1.9
   NADPH + H+ + trdox ⇌ NADP + trdrd  (cytosol_0)
   Genes: fig|287.6619.peg.4378 or fig|287.6619.peg.2425 or fig|287.6619.peg.822

13. 2 Deoxyuridine 5 triphosphate oxydized thioredoxin 2 oxidoreductase, EC 1.17.4.2
   CTP + trdrd → H2O + dCTP + trdox  (cytosol_0)
   Genes: fig|287.6619.peg.3262

14. 2 Deoxyuridine 5 triphosphate oxydized thioredoxin 2 oxidoreductase, EC 1.17.4.2
   UTP + trdrd → H2O + dUTP + trdox  (cytosol_0)
   Genes: fig|287.6619.peg.3262

15. 2 Deoxyuridine 5 diphosphate oxidized thioredoxin 2 oxidoreductase, EC 1.17.4.1
   UDP + trdrd → H2O + dUDP + trdox  (cytosol_0)
   Genes: fig|287.6619.peg.4064 or fig|287.6619.peg.4063

16. ATP CDP phosphotransferase, EC 2.7.4.6
   ATP + CDP ⇌ ADP + CTP  (cytosol_0)
   Genes: fig|287.6619.peg.1189

17. UTP:ammonia ligase(ADP-forming), EC 6.3.4.2
   ATP + NH3 + UTP ⇌ ADP + Phosphate + CTP + 2 H+  (cytosol_0)
   Genes: fig|287.6619.peg.1365 or fig|287.6619.peg.1481

18. CTP aminohydrolase, EC 3.5.4.13
   H2O + CTP + H+ → NH3 + UTP  (cytosol_0)
   Genes: fig|287.6619.peg.1505

19. UTP L glutamine amido ligase ADP forming, EC 6.3.4.2
   H2O + ATP + L-Glutamine + UTP → ADP + Phosphate + L-Glutamate + CTP + 2 H+  (cytosol_0)
   Genes: fig|287.6619.peg.1365 or fig|287.6619.peg.1481

20. ATP UDP phosphotransferase, EC 2.7.4.6
   ATP + UDP ⇌ ADP + UTP  (cytosol_0)
   Genes: fig|287.6619.peg.1189

21. Cytosine aminohydrolase, EC 3.5.4.1
   H2O + H+ + Cytosine → NH3 + Uracil  (cytosol_0)
   Genes: fig|287.6619.peg.482

22. UMP diphosphate phospho alpha D ribosyltransferase, EC 2.4.2.9
   Uracil + PRPP → PPi + H+ + UMP  (cytosol_0)
   Genes: fig|287.6619.peg.446 and fig|287.6619.peg.4935

23. ATP UMP phosphotransferase, EC 2.7.4.14, 2.7.4.22, 2.7.4.4
   ATP + H+ + UMP ⇌ ADP + UDP  (cytosol_0)
   Genes: fig|287.6619.peg.1348 or fig|287.6619.peg.1316 or fig|287.6619.peg.5678

24. (S)-Dihydroorotate amidohydrolase, EC 3.5.2.3
   H2O + S-Dihydroorotate ⇌ H+ + N-Carbamoyl-L-aspartate  (cytosol_0)
   Genes: (fig|287.6619.peg.5889 or fig|287.6619.peg.444 or fig|287.6619.peg.1479) or fig|287.6619.peg.5414

25. ITP:cytidine 5'-phosphotransferase, EC 2.7.1.48
   ITP + Cytidine ⇌ CMP + H+ + IDP  (cytosol_0)
   Genes: fig|287.6619.peg.1835

26. thymidine phosphate deoxy alpha D ribosyltransferase, EC 2.4.2.2, 2.4.2.4
   Phosphate + Thymidine ⇌ Thymine + deoxyribose-1-phosphate  (cytosol_0)
   Genes: fig|287.6619.peg.4801

27. 5-Methylcytosine aminohydrolase, EC 3.5.4.1
   H2O + H+ + 5-Methylcytosine → NH3 + Thymine  (cytosol_0)
   Genes: fig|287.6619.peg.482

28. P1 P4 bis5 uridyl tetraphosphate uridylohydrolase, EC 3.6.1.17
   H2O + UppppU → UTP + H+ + UMP  (cytosol_0)
   Genes: fig|287.6619.peg.697 or fig|287.6619.peg.3904 or fig|287.6619.peg.1697

29. hydrogen carbonate L glutamine amido ligase ADP forming carbamate phosphorylating, EC 6.3.5.5
   H2O + 2 ATP + L-Glutamine + H2CO3 → 2 ADP + Phosphate + L-Glutamate + 2 H+ + Carbamoylphosphate  (cytosol_0)
   Genes: fig|287.6619.peg.5065 and fig|287.6619.peg.5067

30. Carbamoyl-phosphate:L-aspartate carbamoyltransferase, EC 2.1.3.2
   L-Aspartate + Carbamoylphosphate → Phosphate + H+ + N-Carbamoyl-L-aspartate  (cytosol_0)
   Genes: fig|287.6619.peg.445

31. Deoxycytidine aminohydrolase, EC 3.5.4.14, 3.5.4.5
   H2O + H+ + Deoxycytidine → NH3 + Deoxyuridine  (cytosol_0)
   Genes: fig|287.6619.peg.3401

32. 5,6-Dihydrouracil amidohydrolase, EC 3.5.2.2
   H2O + Hydrouracil → H+ + 3-Ureidopropanoate  (cytosol_0)
   Genes: fig|287.6619.peg.486

33. N-Carbamoyl-beta-alanine amidohydrolase, EC 3.5.1.6
   H2O + 2 H+ + 3-Ureidopropanoate → CO2 + NH3 + beta-Alanine  (cytosol_0)
   Genes: fig|287.6619.peg.490

34. Cytidine aminohydrolase, EC 3.5.4.5
   H2O + H+ + Cytidine → NH3 + Uridine  (cytosol_0)
   Genes: fig|287.6619.peg.3401

35. 5,6-Dihydrothymine amidohydrolase, EC 3.5.2.2
   H2O + Dihydrothymine → H+ + 3-Ureidoisobutyrate  (cytosol_0)
   Genes: fig|287.6619.peg.486

36. 3-Ureidoisobutyrate amidohydrolase, EC 3.5.1.6
   H2O + 2 H+ + 3-Ureidoisobutyrate → CO2 + NH3 + 3-Aminoisobutanoate  (cytosol_0)
   Genes: fig|287.6619.peg.490

37. S dihydroorotate NAD oxidoreductase, EC 1.3.1.14, 1.3.3.2
   NAD + S-Dihydroorotate → NADH + Orotate + H+  (cytosol_0)
   Genes: unknown gene

38. Orotidine 5 phosphate diphosphate phospho alpha D ribosyl transferase, EC 2.4.2.10
   PRPP + Orotate → PPi + H+ + Orotidylic acid  (cytosol_0)
   Genes: fig|287.6619.peg.5673 or fig|287.6619.peg.1884

39. orotidine 5 phosphate carboxy lyase UMP forming, EC 4.1.1.23
   H+ + Orotidylic acid → CO2 + UMP  (cytosol_0)
   Genes: fig|287.6619.peg.2126

Genes: fig|287.6619.peg.1835, fig|287.6619.peg.1189, fig|287.6619.peg.490, fig|287.6619.peg.3262, fig|287.6619.peg.2126, fig|287.6619.peg.482, fig|287.6619.peg.5673, fig|287.6619.peg.1884, fig|287.6619.peg.5889, fig|287.6619.peg.444, fig|287.6619.peg.1479, fig|287.6619.peg.5414, fig|287.6619.peg.4801, fig|287.6619.peg.446, fig|287.6619.peg.4935, fig|287.6619.peg.1365, fig|287.6619.peg.1481, fig|287.6619.peg.445, fig|287.6619.peg.697, fig|287.6619.peg.3904, fig|287.6619.peg.1697, fig|287.6619.peg.1505, fig|287.6619.peg.5065, fig|287.6619.peg.5067, fig|287.6619.peg.1348, fig|287.6619.peg.5678, fig|287.6619.peg.3401, fig|287.6619.peg.486, fig|287.6619.peg.4064, fig|287.6619.peg.4063, fig|287.6619.peg.1316, fig|287.6619.peg.5663, fig|287.6619.peg.3220, fig|287.6619.peg.2036, fig|287.6619.peg.4378, fig|287.6619.peg.2425, fig|287.6619.peg.822, fig|287.6619.peg.383

Subsystem: Pyrimidine metabolism